One subsystem of C_scindens_ATCC35704 (cumbof/muODE), a genome-scale metabolic model of an organism or community that the file does not name: 3 reactions and 1 gene.

reaction | equation | compartment | EC | gene rule | PMID
Urea:carbon-dioxide ligase (ADP-forming) | ATP + H2CO3 + Urea -> Phosphate + H+ + ADP + Allophanate | cytosol | 6.3.4.6 | CP036170_1_585 | -
carbamate hydro-lyase | 2 H+ + Carbamate <-> CO2 + NH3 | cytosol | 3.5.1.110, 4.2.1.104 | - | -
Urea carboxylase | H2O + CO2 + ATP + Urea -> Phosphate + 2 H+ + ADP + Allophanate | cytosol | 6.3.4.6 | CP036170_1_585 | -

Subsystem: urea degradation I